Pathway: Biosynthesis of secondary metabolites - Drosophila pseudoobscura (part 1 of 2)
KEGG pathway dpo01110
Organism: Drosophila pseudoobscura (Eukaryotes > Animals > Insects > Diptera)
The steps and any description are KEGG's general ones. This genome's genes are matched to them by orthology.
Class: Pathway map

[Heme biosynthesis, animals and fungi, glycine => heme (module M00868, complete in this genome)]
1) Glycine <=> 5-Aminolevulinate. Succinyl-CoA + Glycine <=> 5-Aminolevulinate + CoA + CO2 (R00830, EC 2.3.1.37). Catalysed by 5-aminolevulinate synthase: Alas (4804282).
2) 5-Aminolevulinate <=> Porphobilinogen. 2 5-Aminolevulinate <=> Porphobilinogen + 2 H2O (R00036, EC 4.2.1.24). Catalysed by porphobilinogen synthase: Pbgs (4813288).
3) Porphobilinogen <=> Hydroxymethylbilane. 4 Porphobilinogen + H2O <=> Hydroxymethylbilane + 4 Ammonia (R00084, EC 2.5.1.61). Catalysed by hydroxymethylbilane synthase: Hmbs (4812513).
4) Hydroxymethylbilane <=> Uroporphyrinogen III. Hydroxymethylbilane <=> Uroporphyrinogen III + H2O (R03165, EC 4.2.1.75). Catalysed by uroporphyrinogen-III synthase: Uros2 (4802543), Uros1 (4815378).
5) Uroporphyrinogen III <=> Coproporphyrinogen III. Uroporphyrinogen III <=> Coproporphyrinogen III + 4 CO2 (R03197, EC 4.1.1.37). Catalysed by uroporphyrinogen decarboxylase: Urod (4805111).
6) Coproporphyrinogen III <=> Protoporphyrinogen IX. Coproporphyrinogen III + Oxygen <=> Protoporphyrinogen IX + 2 CO2 + 2 H2O (R03220, EC 1.3.3.3). Catalysed by coproporphyrinogen III oxidase: Coprox (4816119).
7) Protoporphyrinogen IX <=> Protoporphyrin. Protoporphyrinogen IX + 3 Oxygen <=> Protoporphyrin + 3 Hydrogen peroxide (R03222, EC 1.3.3.4). Catalysed by protoporphyrinogen/coproporphyrinogen III oxidase: Ppox (4800446).
8) Protoporphyrin <=> Heme. Protoporphyrin + Fe2+ <=> Heme + 2 H+ (R00310, EC 4.98.1.1). Catalysed by protoporphyrin/coproporphyrin ferrochelatase: FeCH (4801935).

[C5 isoprenoid biosynthesis, mevalonate pathway (module M00095, complete in this genome)]
1) Acetyl-CoA <=> Acetoacetyl-CoA. 2 Acetyl-CoA <=> CoA + Acetoacetyl-CoA (R00238, EC 2.3.1.16, 2.3.1.9). Catalysed by acetyl-CoA C-acetyltransferase: Acat2 (4812263), Acat1 (4814560); acetyl-CoA acyltransferase 2: yip2 (4816893); acetyl-CoA acyltransferase: Mtpbeta (4803508).
2) Acetoacetyl-CoA + Acetyl-CoA <=> (S)-3-Hydroxy-3-methylglutaryl-CoA. (S)-3-Hydroxy-3-methylglutaryl-CoA + CoA <=> Acetyl-CoA + H2O + Acetoacetyl-CoA (R01978, EC 2.3.3.10). Catalysed by hydroxymethylglutaryl-CoA synthase: Hmgs (4803801).
3) (S)-3-Hydroxy-3-methylglutaryl-CoA <=> (R)-Mevalonate. (R)-Mevalonate + CoA + 2 NADP+ <=> (S)-3-Hydroxy-3-methylglutaryl-CoA + 2 NADPH + 2 H+ (R02082, EC 1.1.1.34). Catalysed by hydroxymethylglutaryl-CoA reductase (NADPH): Hmgcr (4801558).
4) (R)-Mevalonate <=> (R)-5-Phosphomevalonate. ATP + (R)-Mevalonate <=> ADP + (R)-5-Phosphomevalonate (R02245, EC 2.7.1.36). Catalysed by mevalonate kinase: Mvk (6898119).
5) (R)-5-Phosphomevalonate <=> (R)-5-Diphosphomevalonate. ATP + (R)-5-Phosphomevalonate <=> ADP + (R)-5-Diphosphomevalonate (R03245, EC 2.7.4.2). Catalysed by phosphomevalonate kinase: Pmvk (4818022).
6) (R)-5-Diphosphomevalonate <=> Isopentenyl diphosphate. ATP + (R)-5-Diphosphomevalonate <=> ADP + Orthophosphate + Isopentenyl diphosphate + CO2 (R01121, EC 4.1.1.33). Catalysed by diphosphomevalonate decarboxylase: 26533243, 4811727.
7) Isopentenyl diphosphate <=> Dimethylallyl diphosphate (R01123, EC 5.3.3.2). Catalysed by isopentenyl-diphosphate Delta-isomerase: Idi (4800858).

[C10-C20 isoprenoid biosynthesis, non-plant eukaryotes (module M00367, complete in this genome)]
1) Dimethylallyl diphosphate + Isopentenyl diphosphate <=> Geranyl diphosphate. Dimethylallyl diphosphate + Isopentenyl diphosphate <=> Diphosphate + Geranyl diphosphate (R01658, EC 2.5.1.1). Catalysed by farnesyl diphosphate synthase: Fpps (4805096); geranylgeranyl diphosphate synthase, type III: qm (4812535).
2) Geranyl diphosphate + Isopentenyl diphosphate <=> trans,trans-Farnesyl diphosphate. Geranyl diphosphate + Isopentenyl diphosphate <=> Diphosphate + trans,trans-Farnesyl diphosphate (R02003, EC 2.5.1.10). Catalysed by farnesyl diphosphate synthase: Fpps; geranylgeranyl diphosphate synthase, type III: qm.
3) trans,trans-Farnesyl diphosphate + Isopentenyl diphosphate <=> Geranylgeranyl diphosphate. trans,trans-Farnesyl diphosphate + Isopentenyl diphosphate <=> Diphosphate + Geranylgeranyl diphosphate (R02061, EC 2.5.1.29). Catalysed by geranylgeranyl diphosphate synthase, type III: qm.

[Photorespiration (module M00532, partly present)]
1) D-Ribulose 1,5-bisphosphate <=> 2-Phosphoglycolate + 3-Phospho-D-glycerate. Reaction R03140. No gene is listed for this step.
2) 2-Phosphoglycolate <=> Glycolate. 2-Phosphoglycolate + H2O <=> Glycolate + Orthophosphate (R01334, EC 3.1.3.18). Catalysed by phosphoglycolate phosphatase: 4812131, 4812525, 4812775, 4813181, 6898820.
3) Glycolate + Oxygen <=> Glyoxylate + Hydrogen peroxide (R00475, EC 1.1.3.15). Catalysed by (S)-2-hydroxy-acid oxidase: Hao (4804887).
4) Hydrogen peroxide <=> Oxygen. 2 Hydrogen peroxide <=> Oxygen + 2 H2O (R00009, EC 1.11.1.6). Catalysed by catalase: Cat (4813007), CatB (4816148).
5) From the product of step 3: Glyoxylate + L-Glutamate <=> 2-Oxoglutarate + Glycine. Glycine + 2-Oxoglutarate <=> Glyoxylate + L-Glutamate (R00372, EC 2.6.1.44). Catalysed by alanine-glyoxylate transaminase / (R)-3-amino-2-methylpropionate-pyruvate transaminase: 4812476; alanine-glyoxylate transaminase / serine-glyoxylate transaminase / serine-pyruvate transaminase: Agxt (4815563).
* Alternative to step 5: Glyoxylate => Glycine. L-Alanine + Glyoxylate <=> Pyruvate + Glycine (R00369, EC 2.6.1.44). Catalysed by alanine-glyoxylate transaminase / (R)-3-amino-2-methylpropionate-pyruvate transaminase: 4812476; alanine-glyoxylate transaminase / serine-glyoxylate transaminase / serine-pyruvate transaminase: Agxt.
6) Glycine <=> L-Serine. 5,10-Methylenetetrahydrofolate + Glycine + H2O <=> Tetrahydrofolate + L-Serine (R00945, EC 2.1.2.1). Catalysed by glycine hydroxymethyltransferase: Shmt (4815362).
7) L-Serine + Glyoxylate <=> Hydroxypyruvate + Glycine (R00588, EC 2.6.1.45). Catalysed by alanine-glyoxylate transaminase / serine-glyoxylate transaminase / serine-pyruvate transaminase: Agxt.
8) Hydroxypyruvate <=> D-Glycerate. D-Glycerate + NAD+ <=> Hydroxypyruvate + NADH + H+ (R01388, EC 1.1.1.81). Catalysed by glyoxylate/hydroxypyruvate reductase: 4802055, 4817036, 4817449. Alternatively: D-Glycerate + NADP+ <=> Hydroxypyruvate + NADPH + H+ (R01392, EC 1.1.1.79, 1.1.1.81). Catalysed by glyoxylate/hydroxypyruvate reductase: 4802055, 4817036, 4817449.
9) D-Glycerate <=> 3-Phospho-D-glycerate. Reaction R01514. No gene is listed for this step.
10) From the product of step 7: Glycine <=> Ammonia. Glycine + Tetrahydrofolate + NAD+ <=> 5,10-Methylenetetrahydrofolate + Ammonia + CO2 + NADH + H+ (R01221, EC 1.4.1.27). Catalysed by glycine cleavage system P protein (glycine dehydrogenase): 6897009; dihydrolipoyl dehydrogenase: 4813108; glycine cleavage system T protein (aminomethyltransferase): 4816772; glycine cleavage system H protein: ppl (4813801).

[Glyoxylate cycle (module M00012, partly present)]
1) Acetyl-CoA + Oxaloacetate <=> Citrate. Citrate + CoA <=> Acetyl-CoA + H2O + Oxaloacetate (R00351, EC 2.3.3.1). Catalysed by citrate synthase: kdn (4815860), 6897659.
2) Citrate <=> cis-Aconitate. Citrate <=> cis-Aconitate + H2O (R01325, EC 4.2.1.3). Catalysed by aconitate hydratase: Irp-1A (4800939), Irp-1B (4801022), mAcon2 (4803127), mAcon1 (4818181).
3) cis-Aconitate <=> Isocitrate. Isocitrate <=> cis-Aconitate + H2O (R01900, EC 4.2.1.3). Catalysed by aconitate hydratase: Irp-1A, Irp-1B, mAcon2, mAcon1.
4) Isocitrate <=> Glyoxylate. Reaction R00479. No gene is listed for this step.
5) Acetyl-CoA + Glyoxylate => (S)-Malate. Reaction R00472 or R00473 then R10612. No gene is listed for this step.
6) (S)-Malate <=> Oxaloacetate. (S)-Malate + NAD+ <=> Oxaloacetate + NADH + H+ (R00342, EC 1.1.1.37). Catalysed by malate dehydrogenase: Mdh1 (117184251); malate dehydrogenase: Mdh2 (4803189), 4813462, 4813696, 6898414, 6902316, 6902317.

[Ornithine-ammonia cycle (module M00978, partly present)]
1) Ammonia <=> L-Glutamine. ATP + L-Glutamate + Ammonia <=> ADP + Orthophosphate + L-Glutamine (R00253, EC 6.3.1.2). Catalysed by glutamine synthetase: Gs1 (117183175), Gs2 (4814594).
2) L-Glutamine <=> Carbamoyl phosphate. 2 ATP + L-Glutamine + HCO3- + H2O <=> 2 ADP + Orthophosphate + L-Glutamate + Carbamoyl phosphate (R00575, EC 6.3.5.5). Catalysed by carbamoyl-phosphate synthase / aspartate carbamoyltransferase / dihydroorotase: r (4814491).
3) Carbamoyl phosphate <=> L-Citrulline. Reaction R01398. No gene is listed for this step.
4) L-Citrulline <=> N-(L-Arginino)succinate. ATP + L-Citrulline + L-Aspartate <=> AMP + Diphosphate + N-(L-Arginino)succinate (R01954, EC 6.3.4.5). Catalysed by argininosuccinate synthase: Ass (4802277).
5) N-(L-Arginino)succinate <=> L-Arginine. N-(L-Arginino)succinate <=> Fumarate + L-Arginine (R01086, EC 4.3.2.1). Catalysed by argininosuccinate lyase: Argl (4816188).
6) L-Arginine <=> CO2 + Ammonia. Reaction R13308. No gene is listed for this step.

[Further reactions]
* 4,4-Dimethyl-5alpha-cholesta-8,14,24-trien-3beta-ol <=> 14-Demethyllanosterol. 14-Demethyllanosterol + NADP+ <=> 4,4-Dimethyl-5alpha-cholesta-8,14,24-trien-3beta-ol + NADPH + H+ (R05639, EC 1.3.1.70). Catalysed by Delta14-sterol reductase (lamin-B receptor): LBR (4805241).
* OPC8-CoA <=> trans-2-Enoyl-OPC8-CoA. OPC8-CoA + FAD <=> trans-2-Enoyl-OPC8-CoA + FADH2 (R07888, EC 1.3.3.6). Catalysed by acyl-CoA oxidase: ACOX1 (4805369), Acox57D-d (4805713), 4816031, Acox3 (4816232), 4816597, Acox57D-p (5495513).
* OPC6-CoA <=> trans-2-Enoyl-OPC6-CoA. OPC6-CoA + FAD <=> trans-2-Enoyl-OPC6-CoA + FADH2 (R07892, EC 1.3.3.6). Catalysed by acyl-CoA oxidase: ACOX1, Acox57D-d, 4816031, Acox3, 4816597, Acox57D-p.
* OPC4-CoA <=> trans-2-Enoyl-OPC4-CoA. OPC4-CoA + FAD <=> trans-2-Enoyl-OPC4-CoA + FADH2 (R07896, EC 1.3.3.6). Catalysed by acyl-CoA oxidase: ACOX1, Acox57D-d, 4816031, Acox3, 4816597, Acox57D-p.
* 4-Coumarate <=> p-Coumaroyl-CoA. ATP + 4-Coumarate + CoA <=> AMP + Diphosphate + p-Coumaroyl-CoA (R01616, EC 6.2.1.12). Catalysed by 4-coumarate--CoA ligase: 4801778, 4803281, pdgy (4815557), 6897630, 6897633.
* 3-Methyl-2-oxobutanoic acid <=> L-Valine. L-Valine + 2-Oxoglutarate <=> 3-Methyl-2-oxobutanoic acid + L-Glutamate (R01214, EC 2.6.1.42). Catalysed by branched-chain amino acid aminotransferase: Bcat (4815942).
* (S)-3-Methyl-2-oxopentanoic acid <=> L-Isoleucine. L-Isoleucine + 2-Oxoglutarate <=> (S)-3-Methyl-2-oxopentanoic acid + L-Glutamate (R02199, EC 2.6.1.42). Catalysed by branched-chain amino acid aminotransferase: Bcat.
* L-Glutamate <=> L-Glutamyl-tRNA(Glu). tRNA(Glu) + L-Glutamate + ATP <=> L-Glutamyl-tRNA(Glu) + Diphosphate + AMP (R05578, EC 6.1.1.17). Catalysed by glutamyl-tRNA synthetase: GluRS-m (4812613); bifunctional glutamyl/prolyl-tRNA synthetase: GluProRS (4801744).
* Riboflavin <=> FMN. ATP + Riboflavin <=> ADP + FMN (R00549, EC 2.7.1.26). Catalysed by riboflavin kinase: Rfk (4802994).
* FMN <=> FAD. ATP + FMN <=> Diphosphate + FAD (R00161, EC 2.7.7.2). Catalysed by FAD synthetase: Flad1 (4814266).
* 4-Hydroxybenzoate + all-trans-Polyprenyl diphosphate <=> 4-Hydroxy-3-polyprenylbenzoate. all-trans-Polyprenyl diphosphate + 4-Hydroxybenzoate <=> 4-Hydroxy-3-polyprenylbenzoate + Diphosphate (R05000, EC 2.5.1.39). Catalysed by 4-hydroxybenzoate polyprenyltransferase: Coq2 (4801812).
* 2-Methoxy-6-all-trans-polyprenyl-1,4-benzoquinol <=> 5-Methoxy-2-methyl-3-(all-trans-polyprenyl)benzene-1,4-diol. S-Adenosyl-L-methionine + 2-Methoxy-6-all-trans-polyprenyl-1,4-benzoquinol <=> S-Adenosyl-L-homocysteine + 5-Methoxy-2-methyl-3-(all-trans-polyprenyl)benzene-1,4-diol (R09737, EC 2.1.1.201). Catalysed by 2-methoxy-6-polyprenyl-1,4-benzoquinol methylase: Coq5 (4814546).
* 5-Methoxy-2-methyl-3-(all-trans-polyprenyl)benzene-1,4-diol <=> 3-Demethylubiquinol. 5-Methoxy-2-methyl-3-(all-trans-polyprenyl)benzene-1,4-diol + Reduced acceptor + Oxygen <=> 3-Demethylubiquinol + Acceptor + H2O (R12067, EC 1.14.99.60). Catalysed by 3-demethoxyubiquinol 3-hydroxylase: Coq7 (4815772).
* D-Fructose 6-phosphate <=> D-Mannose 6-phosphate. D-Mannose 6-phosphate <=> D-Fructose 6-phosphate (R00772, EC 5.3.1.8). Catalysed by mannose-6-phosphate isomerase: Mpi (4801512).
* D-Mannose 6-phosphate <=> D-Mannose 1-phosphate (R01818, EC 5.4.2.8). Catalysed by phosphomannomutase: Pmm2 (4813373).
* D-Mannose 1-phosphate <=> GDP-mannose. GTP + D-Mannose 1-phosphate <=> Diphosphate + GDP-mannose (R00885, EC 2.7.7.13). Catalysed by mannose-1-phosphate guanylyltransferase: Gmppb (4802517), Gmppa (4805738).
* L-Methionine <=> S-Adenosyl-L-methionine. Orthophosphate + Diphosphate + S-Adenosyl-L-methionine <=> ATP + L-Methionine + H2O (R00177, EC 2.5.1.6). Catalysed by S-adenosylmethionine synthetase: Sam-S (4817790).
* L-Tryptophan <=> Tryptamine. L-Tryptophan <=> Tryptamine + CO2 (R00685, EC 4.1.1.105, 4.1.1.28). Catalysed by aromatic-L-amino-acid/L-tryptophan decarboxylase: Ddc (4811696).
* Amylose <=> Starch (R02110, EC 2.4.1.18). Catalysed by 1,4-alpha-glucan branching enzyme: AGBE (4804656).
* L-Aspartate <=> beta-Alanine. L-Aspartate <=> beta-Alanine + CO2 (R00489, EC 4.1.1.11, 4.1.1.15). Catalysed by glutamate decarboxylase: Gad1 (4813307); sulfinoalanine decarboxylase / aspartate 1-decarboxylase: 4813763, b (4816279).
* Phenylpyruvate <=> L-Phenylalanine. L-Phenylalanine + 2-Oxoglutarate <=> Phenylpyruvate + L-Glutamate (R00694, EC 2.6.1.1, 2.6.1.5). Catalysed by tyrosine aminotransferase: Tat (4814877); aspartate aminotransferase, cytoplasmic: Got1 (6898959), 6903075; aspartate aminotransferase, mitochondrial: Got2 (4817530).
* trans,trans-Farnesyl diphosphate <=> ditrans,polycis-Polyprenyl diphosphate. trans,trans-Farnesyl diphosphate + n Isopentenyl diphosphate <=> ditrans,polycis-Polyprenyl diphosphate + n Diphosphate (R05556, EC 2.5.1.87). Catalysed by ditrans,polycis-polyprenyl diphosphate synthase: Dhdds (4815413); dehydrodolichyl diphosphate syntase complex subunit NUS1: Tango14 (4817608).
* trans,trans-Farnesyl diphosphate <=> all-trans-Decaprenyl diphosphate. trans,trans-Farnesyl diphosphate + 7 Isopentenyl diphosphate <=> all-trans-Decaprenyl diphosphate + 7 Diphosphate (R09249, EC 2.5.1.91). Catalysed by decaprenyl-diphosphate synthase subunit 1: qless (4800711); decaprenyl-diphosphate synthase subunit 2: Pdss2 (4813723).
* trans,trans-Farnesyl diphosphate <=> S-Farnesyl protein. trans,trans-Farnesyl diphosphate + Protein-cysteine <=> S-Farnesyl protein + Diphosphate (R09844, EC 2.5.1.58). Catalysed by protein farnesyltransferase subunit beta: Fntb (4802553); protein farnesyltransferase/geranylgeranyltransferase type-1 subunit alpha: Fnta (4817098).
* S-Farnesyl protein <=> Protein C-terminal S-farnesyl-L-cysteine. S-Farnesyl protein + H2O <=> Protein C-terminal S-farnesyl-L-cysteine + Peptide (R09845, EC 3.4.24.84). Catalysed by STE24 endopeptidase: ste24b (4804192), ste24a (4804193), 4813897, ste24c (6898401); intramembrane prenyl-peptidase: Sras (4813878).
* Protein C-terminal S-farnesyl-L-cysteine <=> Protein C-terminal S-farnesyl-L-cysteine methyl ester. S-Adenosyl-L-methionine + Protein C-terminal S-farnesyl-L-cysteine <=> S-Adenosyl-L-homocysteine + Protein C-terminal S-farnesyl-L-cysteine methyl ester (R04496, EC 2.1.1.100). Catalysed by protein-S-isoprenylcysteine O-methyltransferase: Icmt (4812848).
* Acyl-carrier protein + Malonyl-CoA <=> Malonyl-[acyl-carrier protein]. Malonyl-CoA + Acyl-carrier protein <=> CoA + Malonyl-[acyl-carrier protein] (R01626, EC 2.3.1.39). Catalysed by [acyl-carrier-protein] S-malonyltransferase: beg (4811948).
* Acetyl-CoA + Oxaloacetate <=> Citrate. ATP + Citrate + CoA <=> ADP + Orthophosphate + Acetyl-CoA + Oxaloacetate (R00352, EC 2.3.3.8). Catalysed by ATP citrate (pro-S)-lyase: ATPCL (4805659).
* Acetyl-CoA <=> Malonyl-CoA. ATP + Acetyl-CoA + HCO3- <=> ADP + Orthophosphate + Malonyl-CoA (R00742, EC 6.4.1.2). Catalysed by acetyl-CoA carboxylase / biotin carboxylase 1: ACC (4804025).
* Acetaldehyde <=> Acetate. Acetaldehyde + NAD+ + H2O <=> Acetate + NADH + H+ (R00710, EC 1.2.1.3). Catalysed by aldehyde dehydrogenase (NAD+): 4801126, 4818031, Aldh-III (6898694), 6903367; aldehyde dehydrogenase family 7 member A1: Aldh7A1 (4811866).
* Acetate <=> Acetyl-CoA. ATP + Acetate + CoA <=> AMP + Diphosphate + Acetyl-CoA (R00235, EC 6.2.1.1). Catalysed by acetyl-CoA synthetase: AcCoAS (4813796).
* Propanoyl-CoA + Acetyl-CoA <=> 2-Methylacetoacetyl-CoA. Propanoyl-CoA + Acetyl-CoA <=> CoA + 2-Methylacetoacetyl-CoA (R00927, EC 2.3.1.16). Catalysed by acetyl-CoA acyltransferase 2: yip2; acetyl-CoA acyltransferase: Mtpbeta.
* trans-Cinnamate <=> Cinnamoyl-CoA. ATP + trans-Cinnamate + CoA <=> AMP + Diphosphate + Cinnamoyl-CoA (R02255, EC 6.2.1.12). Catalysed by 4-coumarate--CoA ligase: 4801778, 4803281, pdgy, 6897630, 6897633.
* Very-long-chain acyl-CoA + Malonyl-CoA <=> Very-long-chain 3-oxoacyl-CoA. Very-long-chain acyl-CoA + Malonyl-CoA <=> Very-long-chain 3-oxoacyl-CoA + CO2 + CoA (R10825, EC 2.3.1.199). Catalysed by elongation of very long chain fatty acids protein 6: Baldspot (4812680); elongation of very long chain fatty acids protein 4: 4801488, 6900500; elongation of very long chain fatty acids protein 7: sit (4800613), 4801489, Elovl7 (4802014), 4802729, 4802730.
* Malonyl-CoA <=> Dodecanoyl-[acyl-carrier protein]. Malonyl-CoA + Acetyl-CoA <=> Dodecanoyl-[acyl-carrier protein] (R11671). Catalysed by [acyl-carrier-protein] S-malonyltransferase: beg.
* 4-Hydroxybenzoate + all-trans-Nonaprenyl diphosphate <=> 3-Nonaprenyl-4-hydroxybenzoate. all-trans-Nonaprenyl diphosphate + 4-Hydroxybenzoate <=> Diphosphate + 3-Nonaprenyl-4-hydroxybenzoate (R07273, EC 2.5.1.39). Catalysed by 4-hydroxybenzoate polyprenyltransferase: Coq2.
* L-Aspartate <=> Oxaloacetate. L-Aspartate + 2-Oxoglutarate <=> Oxaloacetate + L-Glutamate (R00355, EC 2.6.1.1). Catalysed by aspartate aminotransferase, cytoplasmic: Got1, 6903075; aspartate aminotransferase, mitochondrial: Got2.
* Pyruvate <=> Phosphoenolpyruvate. ATP + Pyruvate <=> ADP + Phosphoenolpyruvate (R00200, EC 2.7.1.40). Catalysed by pyruvate kinase: 4801685, 4813454, 4813901, 4816355, 6897308.
* Pyruvate <=> Acetyl-CoA. Pyruvate + CoA + NAD+ <=> Acetyl-CoA + CO2 + NADH + H+ (R00209, EC 1.2.1.104). Catalysed by pyruvate dehydrogenase E1 component subunit alpha: 4815476, Pdha (4815688), 6902941; pyruvate dehydrogenase E1 component subunit beta: Pdhb (4801156); dihydrolipoyl dehydrogenase: 4813108; pyruvate dehydrogenase E2 component (dihydrolipoyllysine-residue acetyltransferase): muc (4818036).
* Oxaloacetate <=> Phosphoenolpyruvate. GTP + Oxaloacetate <=> GDP + Phosphoenolpyruvate + CO2 (R00431, EC 4.1.1.32). Catalysed by phosphoenolpyruvate carboxykinase (GTP): Pepck2 (4804370), Pepck1 (4804371).
* Oxaloacetate <=> Phosphoenolpyruvate. ITP + Oxaloacetate <=> IDP + Phosphoenolpyruvate + CO2 (R00726, EC 4.1.1.32). Catalysed by phosphoenolpyruvate carboxykinase (GTP): Pepck2, Pepck1.
* Caffeate <=> Caffeoyl-CoA. ATP + Caffeate + CoA <=> AMP + Diphosphate + Caffeoyl-CoA (R01943, EC 6.2.1.12). Catalysed by 4-coumarate--CoA ligase: 4801778, 4803281, pdgy, 6897630, 6897633.
* Ferulate <=> Feruloyl-CoA. ATP + Ferulate + CoA <=> AMP + Diphosphate + Feruloyl-CoA (R02194, EC 6.2.1.12). Catalysed by 4-coumarate--CoA ligase: 4801778, 4803281, pdgy, 6897630, 6897633.
* Sinapyl alcohol <=> Syringyl lignin (R03919, EC 1.11.1.7). Catalysed by peroxidase: 4804223; peroxiredoxin 6: Prx6a (4816353).
* Sinapate <=> Sinapoyl-CoA. ATP + Sinapate + CoA <=> AMP + Diphosphate + Sinapoyl-CoA (R02221, EC 6.2.1.12). Catalysed by 4-coumarate--CoA ligase: 4801778, 4803281, pdgy, 6897630, 6897633.
* 5-Hydroxyferulic acid <=> 5-Hydroxyferuloyl-CoA. 5-Hydroxyferulic acid + CoA + ATP <=> 5-Hydroxyferuloyl-CoA + AMP + Diphosphate (R06583, EC 6.2.1.12). Catalysed by 4-coumarate--CoA ligase: 4801778, 4803281, pdgy, 6897630, 6897633.
* 3,4-Dihydroxy-L-phenylalanine <=> Dopamine. 3,4-Dihydroxy-L-phenylalanine <=> Dopamine + CO2 (R02080, EC 4.1.1.28). Catalysed by aromatic-L-amino-acid/L-tryptophan decarboxylase: Ddc.
* Dopamine <=> 3,4-Dihydroxyphenylacetaldehyde. Dopamine + H2O + Oxygen <=> 3,4-Dihydroxyphenylacetaldehyde + Ammonia + Hydrogen peroxide (R04300, EC 1.4.3.4). Catalysed by monoamine oxidase: shps (4801719).
* L-Tyrosine <=> 3,4-Dihydroxy-L-phenylalanine. L-Tyrosine + Oxygen <=> 3,4-Dihydroxy-L-phenylalanine + H2O (R00731, EC 1.14.18.1). Catalysed by tyrosinase: PPO1 (4804100).
* L-Tyrosine <=> 3-(4-Hydroxyphenyl)pyruvate. L-Tyrosine + 2-Oxoglutarate <=> 3-(4-Hydroxyphenyl)pyruvate + L-Glutamate (R00734, EC 2.6.1.1, 2.6.1.5). Catalysed by tyrosine aminotransferase: Tat; aspartate aminotransferase, cytoplasmic: Got1, 6903075; aspartate aminotransferase, mitochondrial: Got2.
* L-Tyrosine <=> Tyramine. L-Tyrosine <=> Tyramine + CO2 (R00736, EC 4.1.1.28). Catalysed by aromatic-L-amino-acid/L-tryptophan decarboxylase: Ddc.
* Tyramine <=> Dopamine. Tyramine + Oxygen + NADH + H+ <=> Dopamine + NAD+ + H2O (R02383, EC 1.14.18.1). Catalysed by tyrosinase: PPO1.
* L-Tyrosine <=> 3,4-Dihydroxy-L-phenylalanine. L-Tyrosine + Tetrahydrobiopterin + Oxygen <=> 3,4-Dihydroxy-L-phenylalanine + 4a-Hydroxytetrahydrobiopterin (R07212, EC 1.14.16.2). Catalysed by tyrosine 3-monooxygenase: ple (4811895).
* Coniferyl alcohol <=> Guaiacyl lignin (R02596, EC 1.11.1.7). Catalysed by peroxidase: 4804223; peroxiredoxin 6: Prx6a.
* 4-Coumaryl alcohol <=> p-Hydroxyphenyl lignin (R04007, EC 1.11.1.7). Catalysed by peroxidase: 4804223; peroxiredoxin 6: Prx6a.
* Dimethylallyl diphosphate <=> tRNA containing 6-isopentenyladenosine. Dimethylallyl diphosphate + tRNA adenine <=> Diphosphate + tRNA containing 6-isopentenyladenosine (R01122, EC 2.5.1.75). Catalysed by tRNA dimethylallyltransferase: 4801290.
* Menaquinol <=> 2,3-Epoxymenaquinone. 2,3-Epoxymenaquinone + Gla protein + H2O <=> Menaquinol + Gla protein precursor + CO2 + Oxygen (R09991, EC 4.1.1.90). Catalysed by vitamin K-dependent gamma-carboxylase: GC (4812497).
* Menaquinone <=> 2,3-Epoxymenaquinone. 2,3-Epoxymenaquinone + Dithiothreitol <=> Menaquinone + Oxidized dithiothreitol + H2O (R09992, EC 1.17.4.4). Catalysed by vitamin-K-epoxide reductase (warfarin-sensitive): Vkor (6899093).
* Phylloquinone <=> Vitamin K1 epoxide. Phylloquinone + Oxidized dithiothreitol + H2O <=> Vitamin K1 epoxide + Dithiothreitol (R03511, EC 1.17.4.4). Catalysed by vitamin-K-epoxide reductase (warfarin-sensitive): Vkor.
* Phylloquinol <=> Vitamin K1 epoxide. Gla protein + Vitamin K1 epoxide + H2O <=> Gla protein precursor + Phylloquinol + CO2 + Oxygen (R05144, EC 4.1.1.90). Catalysed by vitamin K-dependent gamma-carboxylase: GC.
* L-Histidine <=> Histamine. L-Histidine <=> Histamine + CO2 (R01167, EC 4.1.1.22). Catalysed by histidine decarboxylase: Hdc (4804203).
* L-Glutamate <=> 2-Oxoglutarate. 2 L-Glutamate + NAD+ <=> L-Glutamine + 2-Oxoglutarate + NADH + H+ (R00093, EC 1.4.1.14). Catalysed by glutamate synthase (NADH): 4812304.
* 2-Oxoglutarate <=> Succinyl-CoA. 2-Oxoglutarate + CoA + NAD+ <=> Succinyl-CoA + CO2 + NADH + H+ (R08549, EC 1.2.1.105). Catalysed by 2-oxoglutarate dehydrogenase E1 component: Ogdh (4812097), 4812389; dihydrolipoyl dehydrogenase: 4813108; 2-oxoglutarate dehydrogenase E2 component (dihydrolipoamide succinyltransferase): 6897970.
* L-Glutamate <=> L-Glutamyl 5-phosphate. ATP + L-Glutamate <=> ADP + L-Glutamyl 5-phosphate (R00239, EC 2.7.2.11). Catalysed by delta-1-pyrroline-5-carboxylate synthetase: P5CS (4812591).
* Uroporphyrinogen I <=> Coproporphyrinogen I. Uroporphyrinogen I <=> Coproporphyrinogen I + 4 CO2 (R04972, EC 4.1.1.37). Catalysed by uroporphyrinogen decarboxylase: Urod.
* Coproporphyrinogen III <=> Coproporphyrin III. Coproporphyrinogen III + 3 Oxygen <=> Coproporphyrin III + 3 Hydrogen peroxide (R04178, EC 1.3.3.15). Catalysed by protoporphyrinogen/coproporphyrinogen III oxidase: Ppox.
* Heme <=> Biliverdin. Heme + 3 [Reduced NADPH---hemoprotein reductase] + 3 Oxygen <=> Biliverdin + CO + Fe2+ + 3 [Oxidized NADPH---hemoprotein reductase] + 3 H2O (R00311, EC 1.14.14.18). Catalysed by heme oxygenase 2: Ho (4802850).
* Heme <=> Heme O. Heme + H2O + trans,trans-Farnesyl diphosphate <=> Heme O + Diphosphate (R07411, EC 2.5.1.141). Catalysed by heme o synthase: Cox10 (4811682).
* Heme O <=> Heme A. Heme O + H2O + 2 Acceptor <=> Heme A + 2 Reduced acceptor (R07412, EC 1.17.99.9). Catalysed by heme a synthase: 4803530.
* 3-Phospho-D-glycerate <=> 3-Phospho-D-glyceroyl phosphate. ATP + 3-Phospho-D-glycerate <=> ADP + 3-Phospho-D-glyceroyl phosphate (R01512, EC 2.7.2.3). Catalysed by phosphoglycerate kinase: Pgk (4816379), 4816589.
* 3-Phospho-D-glycerate <=> 3-Phosphonooxypyruvate. 3-Phospho-D-glycerate + NAD+ <=> 3-Phosphonooxypyruvate + NADH + H+ (R01513, EC 1.1.1.95). Catalysed by D-3-phosphoglycerate dehydrogenase / 2-oxoglutarate reductase: 4817059.
* L-Serine <=> Pyruvate. L-Serine <=> Pyruvate + Ammonia (R00220, EC 4.3.1.19). Catalysed by threonine dehydratase: Srr (4800603).
* L-Serine <=> O-Phospho-L-serine. O-Phospho-L-serine + H2O <=> L-Serine + Orthophosphate (R00582, EC 3.1.3.3). Catalysed by phosphoserine phosphatase: aay (4814146).
* O-Phospho-L-serine <=> 3-Phosphonooxypyruvate. O-Phospho-L-serine + 2-Oxoglutarate <=> 3-Phosphonooxypyruvate + L-Glutamate (R04173, EC 2.6.1.52). Catalysed by phosphoserine aminotransferase: 4800458.
* L-Serine <=> L-Cysteine. L-Serine + Hydrogen sulfide <=> L-Cysteine + H2O (R00891, EC 4.2.1.22). Catalysed by cystathionine beta-synthase: Cbs (4814369).
* L-Serine <=> L-Cystathionine. L-Serine + L-Homocysteine <=> L-Cystathionine + H2O (R01290, EC 4.2.1.22). Catalysed by cystathionine beta-synthase: Cbs.
* L-Cystathionine <=> L-Cysteine. L-Cystathionine + H2O <=> L-Cysteine + Ammonia + 2-Oxobutanoate (R01001, EC 4.4.1.1). Catalysed by cystathionine gamma-lyase: Cth (6899855).
* L-Cystathionine <=> L-Homocysteine. L-Cystathionine + H2O <=> L-Homocysteine + Ammonia + Pyruvate (R01286, EC 4.4.1.13). Catalysed by kynurenine---oxoglutarate transaminase / cysteine-S-conjugate beta-lyase / glutamine---phenylpyruvate transaminase: Kyat (4802800).
* 2-Oxo-5-methylthiopentanoic acid <=> Homomethionine. 2-Oxo-5-methylthiopentanoic acid + L-Amino acid <=> Homomethionine + 2-Oxo acid (R08622, EC 2.6.1.-). Catalysed by branched-chain amino acid aminotransferase: Bcat.
* L-Homocysteine <=> L-Methionine. S-Methyl-L-methionine + L-Homocysteine <=> 2 L-Methionine (R11063, EC 2.1.1.10). Catalysed by homocysteine S-methyltransferase: Bhmt (4816950), 4817337.
* D-Glycerate <=> 2-Phospho-D-glycerate. D-Glycerate + ATP <=> 2-Phospho-D-glycerate + ADP (R08572, EC 2.7.1.165). Catalysed by glycerate 2-kinase: 4816275.
* 2-Phospho-D-glycerate <=> Phosphoenolpyruvate. 2-Phospho-D-glycerate <=> Phosphoenolpyruvate + H2O (R00658, EC 4.2.1.11). Catalysed by enolase 1/2/3: Eno (4817507).
* 2-Phospho-D-glycerate <=> 3-Phospho-D-glycerate (R01518, EC 5.4.2.11). Catalysed by 2,3-bisphosphoglycerate-dependent phosphoglycerate mutase: Pglym78 (4801166), 4801680, Pglym87 (4802611).
* Ammonia <=> L-Glutamine. L-Glutamine + H2O <=> L-Glutamate + Ammonia (R00256, EC 3.5.1.2, 6.3.5.5). Catalysed by glutaminase: GLS (4804764); carbamoyl-phosphate synthase / aspartate carbamoyltransferase / dihydroorotase: r.
* L-Proline <=> (S)-1-Pyrroline-5-carboxylate. L-Proline + NAD+ <=> (S)-1-Pyrroline-5-carboxylate + NADH + H+ (R01248, EC 1.5.1.2). Catalysed by pyrroline-5-carboxylate reductase: P5cr (4800513), P5cr-2 (4801193), 6897119, 6902373.
* L-Proline <=> (S)-1-Pyrroline-5-carboxylate. L-Proline + NADP+ <=> (S)-1-Pyrroline-5-carboxylate + NADPH + H+ (R01251, EC 1.5.1.2). Catalysed by pyrroline-5-carboxylate reductase: P5cr, P5cr-2, 6897119, 6902373.
* L-Proline <=> (S)-1-Pyrroline-5-carboxylate. L-Proline + Quinone <=> (S)-1-Pyrroline-5-carboxylate + Hydroquinone (R01253, EC 1.5.5.2). Catalysed by proline dehydrogenase: slgA (4815786).
* ATP + Glycerol <=> ADP + sn-Glycerol 3-phosphate (R00847, EC 2.7.1.30). Catalysed by glycerol kinase: 4804147, Gk2 (4812321), Gk1 (4812494).
* ADP <=> ATP. ATP + H2O <=> ADP + Orthophosphate (R00086, EC 3.6.1.15). Catalysed by nucleoside-triphosphatase: 4813097.
* ATP + 1-Acylglycerol <=> ADP + 1-Acyl-sn-glycerol 3-phosphate (R02757, EC 2.7.1.94). Catalysed by acylglycerol kinase: Mulk (4811834).
* Links 1-Acylglycerol and Glycerol. 1-Acylglycerol + H2O <=> Glycerol + Fatty acid (R01351, EC 3.1.1.23). Catalysed by abhydrolase domain-containing protein 16A: 4812670.
* Links Glycerol and D-Glyceraldehyde. Glycerol + NAD+ <=> D-Glyceraldehyde + NADH + H+ (R01036, EC 1.1.1.21). Catalysed by aldehyde reductase: 4803407, 4812082, Akr1B (4812913), 4813333, ARY (6899618), 6900480.
* Links D-Glyceraldehyde and D-Glycerate. D-Glyceraldehyde + NAD+ + H2O <=> D-Glycerate + NADH + H+ (R01752, EC 1.2.1.3). Catalysed by aldehyde dehydrogenase (NAD+): 4801126, 4818031, Aldh-III, 6903367; aldehyde dehydrogenase family 7 member A1: Aldh7A1.
* Links Triacylglycerol and 1,2-Diacyl-sn-glycerol. Triacylglycerol + H2O <=> 1,2-Diacyl-sn-glycerol + Fatty acid (R02250, EC 3.1.1.3). Catalysed by pancreatic triacylglycerol lipase: 26533605, 4816788, 6897060, 6897061, 6902524; pancreatic lipase-related protein 1: 4812111; pancreatic lipase-related protein 2: 4814550, 6903104; gastric triacylglycerol lipase: 4800876, Lip1 (6902579).
* 1,2-Diacyl-sn-glycerol <=> Phosphatidate. Phosphatidate + H2O <=> 1,2-Diacyl-sn-glycerol + Orthophosphate (R02239, EC 3.1.3.4). Catalysed by phospholipid phosphatase: wun (4804520), 4812249, 4812264, 4812480, 4812580, laza (4812629), wun2 (6898511); phosphatidate phosphatase LPIN: Lpin (4804337); diacylglycerol diphosphate phosphatase / phosphatidate phosphatase: 4802427.
* Phosphatidylserine <=> Phosphatidylethanolamine. Phosphatidylserine <=> Phosphatidylethanolamine + CO2 (R02055, EC 4.1.1.65). Catalysed by phosphatidylserine decarboxylase: Pisd (4801761).
* Phosphatidylethanolamine <=> Phosphatidate. Phosphatidylethanolamine + H2O <=> Ethanolamine + Phosphatidate (R02051, EC 3.1.4.4). Catalysed by phospholipase D1/2: Pld (4805577); phospholipase D3/4: 4818182, Pld3 (4818185).
* Phosphatidate <=> CDP-diacylglycerol. CTP + Phosphatidate <=> Diphosphate + CDP-diacylglycerol (R01799, EC 2.7.7.41). Catalysed by phosphatidate cytidylyltransferase: Cds (4814164).
* Phosphatidylcholine <=> Phosphatidate. Phosphatidylcholine + H2O <=> Phosphatidate + Choline (R01310, EC 3.1.4.4). Catalysed by phospholipase D1/2: Pld; phospholipase D3/4: 4818182, Pld3.
* Phosphatidate <=> 1-Acyl-sn-glycerol 3-phosphate. Phosphatidate + CoA <=> 1-Acyl-sn-glycerol 3-phosphate + Acyl-CoA (R02241, EC 2.3.1.51). Catalysed by lysophosphatidate acyltransferase: Agpat1 (4815155); lysophospholipid acyltransferase 1/2: oys (4804082); lysophosphatidic acid acyltransferase / lysophosphatidylinositol acyltransferase: Agpat4 (4812416).
* 1,2-Diacyl-sn-glycerol <=> Phosphatidate. ATP + 1,2-Diacyl-sn-glycerol <=> ADP + Phosphatidate (R02240, EC 2.7.1.107). Catalysed by diacylglycerol kinase (ATP): 4801746, Dgk (4805011), Dgkepsilon (4805461), 6897879, rdgA (6901607).
* Links Triacylglycerol and 1,2-Diacyl-sn-glycerol. Triacylglycerol + CoA <=> 1,2-Diacyl-sn-glycerol + Acyl-CoA (R02251, EC 2.3.1.20). Catalysed by diacylglycerol O-acyltransferase 1: mdy (4817308).
